output_orthofinder_from_CFT073 (PaulineGHG/aucomana): pentose phosphate pathway (non-oxidative branch) II
Organism: an organism or community that the file does not name
5 reactions and 7 genes.

1. Fructose-bisphosphate aldolase class II
   D-sedoheptulose 1,7-bisphosphate <-> glycerone phosphate + D-erythrose 4-phosphate  (cytosol)
   Genes: (EC042_3134) or (EC042_2329)

2. Transketolase 1
   D-erythrose 4-phosphate + D-xylulose 5-phosphate <-> β-D-fructofuranose 6-phosphate + D-glyceraldehyde 3-phosphate  (cytosol)
   Genes: (EC042_2664) or (EC042_3144) or (EC042_2664)

3. Transketolase 1
   D-sedoheptulose 7-phosphate + D-glyceraldehyde 3-phosphate <-> D-ribose 5-phosphate + D-xylulose 5-phosphate  (cytosol)
   Genes: (EC042_2664) or (EC042_3144) or (EC042_2664)

4. Ribose 5-phosphate isomerase A
   D-ribose 5-phosphate <-> D-ribulose 5-phosphate  (cytosol)
   Genes: (EC042_3124) or (EC042_4457)

5. Ribulose-phosphate 3-epimerase
   D-ribulose 5-phosphate <-> D-xylulose 5-phosphate  (cytosol)
   Genes: EC042_3647